Pathway: O-Antigen nucleotide sugar biosynthesis - Alteromonas sp. I4
KEGG pathway alto00541
Organism: Alteromonas sp. I4 (Prokaryotes > Bacteria > other Gammaproteobacteria > Alteromonas)
The steps and any description are KEGG's general ones. This genome's genes are matched to them by orthology.
Only part of this genome's gene assignments is listed here.
Class: Metabolism > Glycan biosynthesis and metabolism

CMP-KDO biosynthesis, ribulose-5P => CMP-KDO (module M00063, complete in this genome):
(1) D-Ribulose 5-phosphate <=> D-Arabinose 5-phosphate. D-Arabinose 5-phosphate <=> D-Ribulose 5-phosphate (R01530, EC 5.3.1.13). Catalysed by arabinose-5-phosphate isomerase: kdsD (AltI4_34260).
(2) D-Arabinose 5-phosphate => 3-Deoxy-D-manno-octulosonate 8-phosphate. 3-Deoxy-D-manno-octulosonate 8-phosphate + Orthophosphate <=> Phosphoenolpyruvate + D-Arabinose 5-phosphate + H2O (R03254, EC 2.5.1.55). Catalysed by 2-dehydro-3-deoxyphosphooctonate aldolase (KDO 8-P synthase): kdsA (AltI4_15570).
(3) 3-Deoxy-D-manno-octulosonate 8-phosphate => 3-Deoxy-D-manno-octulosonate. 3-Deoxy-D-manno-octulosonate 8-phosphate + H2O <=> 3-Deoxy-D-manno-octulosonate + Orthophosphate (R03350, EC 3.1.3.45). Catalysed by 3-deoxy-D-manno-octulosonate 8-phosphate phosphatase (KDO 8-P phosphatase): kdsC (AltI4_34270).
(4) 3-Deoxy-D-manno-octulosonate => CMP-3-deoxy-D-manno-octulosonate. CTP + 3-Deoxy-D-manno-octulosonate <=> Diphosphate + CMP-3-deoxy-D-manno-octulosonate (R03351, EC 2.7.7.38). Catalysed by 3-deoxy-manno-octulosonate cytidylyltransferase (CMP-KDO synthetase): kdsB (AltI4_20030).

GDP-6-deoxy-Tal biosynthesis, GDP-Man => GDP-6-deoxy-Tal (module M01019, complete in this genome):
(1) GDP-mannose => GDP-4-dehydro-6-deoxy-D-mannose. GDP-mannose <=> GDP-4-dehydro-6-deoxy-D-mannose + H2O (R00888, EC 4.2.1.47). Catalysed by GDPmannose 4,6-dehydratase: gmd_1 (AltI4_07460), gmd_2 (AltI4_33450).
(2) GDP-4-dehydro-6-deoxy-D-mannose => GDP-6-deoxy-D-talose. GDP-6-deoxy-D-talose + NAD+ <=> GDP-4-dehydro-6-deoxy-D-mannose + NADH + H+ (R03396, EC 1.1.1.135). Catalysed by GDP-6-deoxy-D-talose 4-dehydrogenase: rmd (AltI4_27680). Alternatively: GDP-6-deoxy-D-talose + NADP+ <=> GDP-4-dehydro-6-deoxy-D-mannose + NADPH + H+ (R03398, EC 1.1.1.135). Catalysed by GDP-6-deoxy-D-talose 4-dehydrogenase: rmd.

dTDP-L-Rha biosynthesis, Glc-1P => dTDP-L-Rha (module M00793, complete in this genome):
(1) D-Glucose 1-phosphate => dTDP-glucose. dTTP + D-Glucose 1-phosphate <=> Diphosphate + dTDP-glucose (R02328, EC 2.7.7.24). Catalysed by glucose-1-phosphate thymidylyltransferase: rmlA (AltI4_07590).
(2) dTDP-glucose => dTDP-4-oxo-6-deoxy-D-glucose. dTDP-glucose <=> dTDP-4-oxo-6-deoxy-D-glucose + H2O (R06513, EC 4.2.1.46). Catalysed by dTDP-glucose 4,6-dehydratase: rfbB (AltI4_07620).
(3) dTDP-4-oxo-6-deoxy-D-glucose => dTDP-4-dehydro-beta-L-rhamnose. Reaction R06514.
(4) dTDP-4-dehydro-beta-L-rhamnose => dTDP-L-rhamnose. Reaction R02777.

ADP-LDmanHep biosynthesis, sedoheptulose-7P => ADP-LDmanHep (module M00064, partly present):
(1) Sedoheptulose 7-phosphate <=> D-glycero-beta-D-manno-Heptose 7-phosphate (R05645, EC 5.3.1.28). Catalysed by D-sedoheptulose 7-phosphate isomerase: gmhA1 (AltI4_06230), gmhA (AltI4_10150), AltI4_15840.
(2) D-glycero-beta-D-manno-Heptose 7-phosphate => D-glycero-beta-D-manno-Heptose 1,7-bisphosphate. ATP + D-glycero-beta-D-manno-Heptose 7-phosphate <=> ADP + D-glycero-beta-D-manno-Heptose 1,7-bisphosphate (R05646, EC 2.7.1.167). Catalysed by D-beta-D-heptose 7-phosphate kinase / D-beta-D-heptose 1-phosphate adenosyltransferase: hldE (AltI4_31830).
(3) D-glycero-beta-D-manno-Heptose 1,7-bisphosphate => D-glycero-beta-D-manno-Heptose 1-phosphate. D-glycero-beta-D-manno-Heptose 1,7-bisphosphate + H2O <=> D-glycero-beta-D-manno-Heptose 1-phosphate + Orthophosphate (R05647, EC 3.1.3.82). Catalysed by D-glycero-D-manno-heptose 1,7-bisphosphate phosphatase: gmhB (AltI4_06240).
(4) D-glycero-beta-D-manno-Heptose 1-phosphate => ADP-D-glycero-beta-D-manno-heptose. ATP + D-glycero-beta-D-manno-Heptose 1-phosphate <=> Diphosphate + ADP-D-glycero-beta-D-manno-heptose (R05644, EC 2.7.7.70). Catalysed by D-beta-D-heptose 7-phosphate kinase / D-beta-D-heptose 1-phosphate adenosyltransferase: hldE.
(5) ADP-D-glycero-beta-D-manno-heptose => ADP-L-glycero-beta-D-manno-heptose. Reaction R05176.

GDP-DDmanHep biosynthesis, sedoheptulose-7P => GDP-DDmanHep (module M01028, partly present):
(1) Sedoheptulose 7-phosphate <=> D-glycero-alpha-D-manno-Heptose 7-phosphate (R09769, EC 5.3.1.28). Catalysed by D-sedoheptulose 7-phosphate isomerase: gmhA1, gmhA, AltI4_15840.
(2) D-glycero-alpha-D-manno-Heptose 7-phosphate => D-glycero-alpha-D-manno-Heptose 1,7-bisphosphate. Reaction R09770.
(3) D-glycero-alpha-D-manno-Heptose 1,7-bisphosphate => D-glycero-alpha-D-manno-Heptose 1-phosphate. D-glycero-alpha-D-manno-Heptose 1,7-bisphosphate + H2O <=> D-glycero-alpha-D-manno-Heptose 1-phosphate + Orthophosphate (R09771, EC 3.1.3.83). Catalysed by D-glycero-D-manno-heptose 1,7-bisphosphate phosphatase: gmhB.
(4) D-glycero-alpha-D-manno-Heptose 1-phosphate => GDP-D-glycero-alpha-D-manno-heptose. Reaction R09772.

Further reactions:
* UDP-N-acetyl-alpha-D-glucosamine => UDP-2-acetamido-2,6-dideoxy-beta-L-arabino-hexos-4-ulose. UDP-N-acetyl-alpha-D-glucosamine <=> UDP-2-acetamido-2,6-dideoxy-beta-L-arabino-hexos-4-ulose + H2O (R09697, EC 4.2.1.115). Catalysed by UDP-N-acetylglucosamine 4,6-dehydratase: pseB (AltI4_30260).
* D-Glucose 1-phosphate <=> CDP-glucose. CTP + D-Glucose 1-phosphate <=> Diphosphate + CDP-glucose (R00956, EC 2.7.7.33). Catalysed by glucose-1-phosphate cytidylyltransferase: AltI4_27660.
* GDP-4-dehydro-6-deoxy-D-mannose => GDP-L-fucose. GDP-L-fucose + NADP+ <=> GDP-4-dehydro-6-deoxy-D-mannose + NADPH + H+ (R05692, EC 1.1.1.271). Catalysed by GDP-L-fucose synthase: fcl_1 (AltI4_07550), fcl_2 (AltI4_33440).
* D-Mannose 1-phosphate <=> GDP-mannose. GTP + D-Mannose 1-phosphate <=> Diphosphate + GDP-mannose (R00885, EC 2.7.7.13). Catalysed by mannose-1-phosphate guanylyltransferase: manC (AltI4_20130).
* D-Glucose 1-phosphate <=> UDP-glucose. UTP + D-Glucose 1-phosphate <=> Diphosphate + UDP-glucose (R00289, EC 2.7.7.9). Catalysed by UTP--glucose-1-phosphate uridylyltransferase: galU (AltI4_11850).
* N-Acetyl-alpha-D-glucosamine 1-phosphate => UDP-N-acetyl-alpha-D-glucosamine. UTP + N-Acetyl-alpha-D-glucosamine 1-phosphate <=> Diphosphate + UDP-N-acetyl-alpha-D-glucosamine (R00416, EC 2.7.7.23). Catalysed by bifunctional UDP-N-acetylglucosamine pyrophosphorylase / glucosamine-1-phosphate N-acetyltransferase: glmU (AltI4_41960).

Modules complete in this genome:
* CMP-KDO biosynthesis, ribulose-5P => CMP-KDO (M00063)
* dTDP-L-Rha biosynthesis, Glc-1P => dTDP-L-Rha (M00793)
* GDP-L-Fuc biosynthesis, GDP-Man => GDP-L-Fuc (M01016)
* GDP-6-deoxy-Tal biosynthesis, GDP-Man => GDP-6-deoxy-Tal (M01019)
